A KEGG organism pathway
Organism: Microbacterium jiangjiandongii (Prokaryotes > Bacteria > Actinomycetota > Microbacterium)
Genes are placed on KEGG's reference pathway by orthology. The organism may not use every step.
Only part of this genome's gene assignments is listed here.

[Reaction sequence 1]
Step 1: ADP => dADP. dADP + Thioredoxin disulfide + H2O <=> Thioredoxin + ADP (R02017, EC 1.17.4.1). Catalysed by ribonucleoside-diphosphate reductase alpha chain: nrdE (QNO14_09795); ribonucleoside-diphosphate reductase beta chain: nrdF (QNO14_09790).
Step 2: dADP <=> dATP. ATP + dADP <=> ADP + dATP (R01137, EC 2.7.4.6). Catalysed by nucleoside-diphosphate kinase: ndk (QNO14_07380).
Step 3: New starting compound: GDP => dGDP. dGDP + Thioredoxin disulfide + H2O <=> GDP + Thioredoxin (R02019, EC 1.17.4.1). Catalysed by ribonucleoside-diphosphate reductase alpha chain: nrdE; ribonucleoside-diphosphate reductase beta chain: nrdF.
Step 4: dGDP <=> dGTP. ATP + dGDP <=> ADP + dGTP (R01857, EC 2.7.4.6). Catalysed by nucleoside-diphosphate kinase: ndk.
Step 5: New starting compound: CDP => dCDP. dCDP + Thioredoxin disulfide + H2O <=> Thioredoxin + CDP (R02024, EC 1.17.4.1). Catalysed by ribonucleoside-diphosphate reductase alpha chain: nrdE; ribonucleoside-diphosphate reductase beta chain: nrdF.
Step 6: dCDP <=> dCTP. ATP + dCDP <=> ADP + dCTP (R02326, EC 2.7.4.6). Catalysed by nucleoside-diphosphate kinase: ndk.
Step 7: New starting compound: UDP <=> dUDP. dUDP + Thioredoxin disulfide + H2O <=> Thioredoxin + UDP (R02018, EC 1.17.4.1). Catalysed by ribonucleoside-diphosphate reductase alpha chain: nrdE; ribonucleoside-diphosphate reductase beta chain: nrdF.
Step 8: dUDP <=> dUTP. ATP + dUDP <=> ADP + dUTP (R02331, EC 2.7.4.6). Catalysed by nucleoside-diphosphate kinase: ndk.

[Reaction sequence 2 (genes listed for only part of it)]
Step 1: UDP <=> dUDP. Reaction R02018 (nrdE, nrdF), as in step 7 of reaction sequence 1.
Step 2: dUDP <=> dUTP. Reaction R02331 (ndk), as in step 8 of reaction sequence 1.
Step 3: dUTP => dUMP. dUTP + H2O <=> dUMP + Diphosphate (R02100, EC 3.6.1.23). Catalysed by dUTP diphosphatase: dut (QNO14_06530).
Step 4: dUMP => dTMP. Reaction R02101 or R06613.
Step 5: dTMP => dTDP. ATP + dTMP <=> ADP + dTDP (R02094, EC 2.7.4.9). Catalysed by dTMP kinase: tmk (QNO14_10880).
Step 6: dTDP <=> dTTP. ATP + dTDP <=> ADP + dTTP (R02093, EC 2.7.4.6). Catalysed by nucleoside-diphosphate kinase: ndk.

[Reaction sequence 3 (genes listed for only part of it)]
Step 1: IMP => N6-(1,2-Dicarboxyethyl)-AMP. GTP + IMP + L-Aspartate <=> GDP + Orthophosphate + N6-(1,2-Dicarboxyethyl)-AMP (R01135, EC 6.3.4.4). Catalysed by adenylosuccinate synthase: QNO14_00260.
Step 2: N6-(1,2-Dicarboxyethyl)-AMP => AMP. N6-(1,2-Dicarboxyethyl)-AMP <=> Fumarate + AMP (R01083, EC 4.3.2.2). Catalysed by adenylosuccinate lyase: purB (QNO14_15030).
Step 3: AMP <=> ADP. Reaction R00127 or R00333.
Step 4: ADP <=> ATP. ATP + NDP <=> ADP + Nucleoside triphosphate (R00331, EC 2.7.4.6). Catalysed by nucleoside-diphosphate kinase: ndk.

[Reaction sequence 4 (genes listed for only part of it)]
Step 1: IMP => Xanthosine 5'-phosphate. Reaction R01130.
Step 2: Xanthosine 5'-phosphate => GMP. ATP + Xanthosine 5'-phosphate + Ammonia <=> AMP + Diphosphate + GMP (R01230, EC 6.3.5.2). Catalysed by GMP synthase (glutamine-hydrolysing): QNO14_05100. Alternatively: ATP + Xanthosine 5'-phosphate + L-Glutamine + H2O <=> AMP + Diphosphate + GMP + L-Glutamate (R01231, EC 6.3.5.2). Catalysed by GMP synthase (glutamine-hydrolysing): QNO14_05100.
Step 3: GMP <=> GDP. ATP + GMP <=> ADP + GDP (R00332, EC 2.7.4.8). Catalysed by guanylate kinase: gmk (QNO14_06185).
Step 4: GDP <=> GTP. ATP + GDP <=> ADP + GTP (R00330, EC 2.7.4.6). Catalysed by nucleoside-diphosphate kinase: ndk.

[Reaction sequence 5 (genes listed for only part of it)]
Step 1: UMP <=> UDP. ATP + UMP <=> ADP + UDP (R00158, EC 2.7.4.22). Catalysed by uridylate kinase: pyrH (QNO14_07740).
Step 2: UDP <=> UTP. ATP + UDP <=> ADP + UTP (R00156, EC 2.7.4.6). Catalysed by nucleoside-diphosphate kinase: ndk.
Step 3: UTP => CTP. Reaction R00571 or R00573.
Step 4: CTP <=> CDP. ATP + CDP <=> ADP + CTP (R00570, EC 2.7.4.6). Catalysed by nucleoside-diphosphate kinase: ndk.

[Further reactions]
* Inosine <=> Hypoxanthine. Inosine + Orthophosphate <=> Hypoxanthine + alpha-D-Ribose 1-phosphate (R01863, EC 2.4.2.1). Catalysed by purine-nucleoside phosphorylase: deoD (QNO14_06010).
* Guanosine <=> Guanine. Guanosine + Orthophosphate <=> Guanine + alpha-D-Ribose 1-phosphate (R02147, EC 2.4.2.1). Catalysed by purine-nucleoside phosphorylase: deoD.
* Adenine <=> AMP. AMP + Diphosphate <=> Adenine + 5-Phospho-alpha-D-ribose 1-diphosphate (R00190, EC 2.4.2.7). Catalysed by adenine phosphoribosyltransferase: QNO14_00405.
* Hypoxanthine => IMP. IMP + Diphosphate <=> Hypoxanthine + 5-Phospho-alpha-D-ribose 1-diphosphate (R01132, EC 2.4.2.8). Catalysed by hypoxanthine phosphoribosyltransferase: hpt (QNO14_00905).
* dGTP => Deoxyguanosine. dGTP + H2O <=> Deoxyguanosine + Triphosphate (R01856, EC 3.1.5.1). Catalysed by dGTPase: QNO14_07080.
* Deoxyguanosine <=> Guanine. Deoxyguanosine + Orthophosphate <=> Guanine + 2-Deoxy-D-ribose 1-phosphate (R01969, EC 2.4.2.1). Catalysed by purine-nucleoside phosphorylase: deoD.
* Guanine => GMP. GMP + Diphosphate <=> Guanine + 5-Phospho-alpha-D-ribose 1-diphosphate (R01229, EC 2.4.2.8). Catalysed by hypoxanthine phosphoribosyltransferase: hpt.
* dGMP <=> dGDP. ATP + dGMP <=> ADP + dGDP (R02090, EC 2.7.4.8). Catalysed by guanylate kinase: gmk.
* Uracil => UMP. UMP + Diphosphate <=> Uracil + 5-Phospho-alpha-D-ribose 1-diphosphate (R00966, EC 2.4.2.9). Catalysed by uracil phosphoribosyltransferase: upp (QNO14_12190); pyrimidine operon attenuation protein / uracil phosphoribosyltransferase: pyrR (QNO14_06220).
* CMP <=> CDP. ATP + CMP <=> ADP + CDP (R00512, EC 2.7.4.25). Catalysed by CMP/dCMP kinase: cmk (QNO14_04740).
* dUMP => dUDP. ATP + dUMP <=> ADP + dUDP (R02098, EC 2.7.4.9). Catalysed by dTMP kinase: tmk.
* dCMP <=> dCDP. ATP + dCMP <=> ADP + dCDP (R01665, EC 2.7.4.25). Catalysed by CMP/dCMP kinase: cmk.
* dCTP => dUTP. dCTP + H2O <=> dUTP + Ammonia (R02325, EC 3.5.4.13). Catalysed by dCTP deaminase: dcd (QNO14_14530).
* Adenosine <=> Adenine. Adenosine + Orthophosphate <=> Adenine + alpha-D-Ribose 1-phosphate (R01561, EC 2.4.2.1). Catalysed by purine-nucleoside phosphorylase: deoD.
* Xanthine => Xanthosine 5'-phosphate. Xanthosine 5'-phosphate + Diphosphate <=> Xanthine + 5-Phospho-alpha-D-ribose 1-diphosphate (R02142, EC 2.4.2.8). Catalysed by hypoxanthine phosphoribosyltransferase: hpt.
* Xanthosine <=> Xanthine. Xanthosine + Orthophosphate <=> Xanthine + alpha-D-Ribose 1-phosphate (R02297, EC 2.4.2.1). Catalysed by purine-nucleoside phosphorylase: deoD.
* XTP => Xanthosine 5'-phosphate. XTP + H2O <=> Xanthosine 5'-phosphate + Diphosphate (R02720, EC 3.6.1.66). Catalysed by XTP/dITP diphosphohydrolase: rdgB (QNO14_08400).
* dIDP <=> dITP. ATP + dIDP <=> ADP + dITP (R03530, EC 2.7.4.6). Catalysed by nucleoside-diphosphate kinase: ndk.
* dITP => 2'-Deoxyinosine 5'-phosphate. dITP + H2O <=> 2'-Deoxyinosine 5'-phosphate + Diphosphate (R03531, EC 3.6.1.66). Catalysed by XTP/dITP diphosphohydrolase: rdgB.
* Deoxyinosine <=> Hypoxanthine. Deoxyinosine + Orthophosphate <=> Hypoxanthine + 2-Deoxy-D-ribose 1-phosphate (R02748, EC 2.4.2.1). Catalysed by purine-nucleoside phosphorylase: deoD.
* IDP <=> ITP. ATP + IDP <=> ADP + ITP (R00722, EC 2.7.4.6). Catalysed by nucleoside-diphosphate kinase: ndk.
* Deoxyadenosine <=> Adenine. Deoxyadenosine + Orthophosphate <=> Adenine + 2-Deoxy-D-ribose 1-phosphate (R02557, EC 2.4.2.1). Catalysed by purine-nucleoside phosphorylase: deoD.

The pathway described above: Nucleotide metabolism - Microbacterium jiangjiandongii
KEGG pathway mji01232
Class: Pathway map

[Modules complete in this genome]
* Adenine ribonucleotide biosynthesis, IMP => ADP,ATP (M00049)
* Deoxyribonucleotide biosynthesis, ADP/GDP/CDP/UDP => dATP/dGTP/dCTP/dUTP (M00053)
* Pyrimidine deoxyribonucleotide biosynthesis, UDP => dTTP (M00938)
